['L-glutamate exchange'] in an organism or community that the file does not name
Subsystem of Empty model structure (CompBtBs/COBRAxy), a genome-scale metabolic model of an organism or community that the file does not name. It holds 1 reaction.

Boundary reactions, extracellular, both ways: glutamatex.